SRR9220216.asm1 (Gibbons-Lab/2021_microbiome_course_data): genome-scale metabolic model of an organism or community that the file does not name
File SRR9220216.asm1.xml.gz in the GitHub repository Gibbons-Lab/2021_microbiome_course_data.
Description: This model was built with CarveMe version 1.5.1

The model has 3910 reactions, 2154 metabolites and 1589 genes. Metabolites by compartment: cytosol 1242, periplasm 466, extracellular space 446.
The model file names no subsystems; reactions are grouped by the subsystem or pathway that their identifiers have in BiGG, VMH, KEGG or MetaCyc, so a group may be only a fragment of its pathway.

Subsystems (reactions, genes):
- Exchange and demand reactions: 441, 0
- Transport, Inner Membrane: 404, 331
- Transport, Outer Membrane Porin: 282, 12
- Transport: 221, 260
- Alternate Carbon Metabolism: 208, 243
- Glycerophospholipid metabolism: 161, 29
- Cofactor and Prosthetic Group Biosynthesis: 160, 182
- Nucleotide Salvage Pathway: 150, 117
- Fatty Acid Metabolism: 141, 16
- Inorganic Ion Transport and Metabolism: 105, 117
- Transport, Outer Membrane: 86, 27
- PHAs Metabolism: 73, 3
- Transport, extracellular: 64, 78
- Oxidative Phosphorylation: 60, 118
- Arginine and proline metabolism: 58, 53
- Membrane Lipid Metabolism: 57, 23
- Reactions with no subsystem: 54, 49
- Cell Envelope Biosynthesis: 53, 40
- Nucleotide Metabolism: 47, 18
- Amino Acid Metabolism: 44, 20
- Murein Recycling: 38, 47
- Glycolysis / Gluconeogenesis: 32, 62
- Methionine Metabolism: 32, 30
- Purine and Pyrimidine Biosynthesis: 31, 35
- Nitrogen metabolism: 26, 31
- Tyrosine, Tryptophan, and Phenylalanine Metabolism: 24, 37
- Valine, leucine, and isoleucine metabolism: 23, 32
- Transport, ABC system: 23, 28
- Cofactor and Prosthetic Group Metabolism: 22, 28
- Alternate Carbon and Nitrogen source, Amines and Polyamines Metabolism: 21, 14
- Cysteine Metabolism: 20, 40
- Pyruvate metabolism: 20, 46
- Citric Acid Cycle: 19, 40
- Amino acids and related molecules: 18, 18
- Transport, solvent extrusion: 18, 10
- Threonine and Lysine Metabolism: 18, 31
- Glycine and Serine Metabolism: 17, 30
- Folate Metabolism: 17, 21
- Murein Biosynthesis: 16, 20
- Carbohydrates and related molecules: 16, 13
- Pentose phosphate pathway: 15, 27
- Alternate Carbon and Nitrogen source, Dipeptide Metabolism: 14, 2
- Starch and sucrose metabolism: 14, 14
- Butanoate metabolism: 14, 20
- ATP-driven transport: 13, 17
- Histidine metabolism: 13, 14
- Valine, leucine and isoleucine degradation: 12, 17
- Energy Production and Conversion: 11, 9
- Purine metabolism: 11, 10
- Lysine metabolism: 11, 11
- Xenobiotic tolerance: 11, 4
- Aromatic Compounds Degradation, Toluene Pathway: 10, 1
- Carbohydrate Metabolism: 10, 8
- Alanine and Aspartate Metabolism: 10, 20
- Alternate Carbon and Nitrogen source, D Amino acids Metabolism: 9, 2
- 4 hydroxyphenylacetate catabolism: 9, 6
- Glutamate metabolism: 9, 21
- Fructose and mannose metabolism: 8, 14
- Methylglyoxal Metabolism: 8, 16
- Lipid Metabolism: 8, 7
- Phenylalanine, tyrosine and tryptophan biosynthesis: 8, 8
- Aromatic Compound degradation: 8, 7
- Pyrimidine metabolism: 8, 7
- Phosphate and sulfur: 8, 3
- Anaplerotic Reactions: 8, 11
- Metabolite Repair: 8, 2
- Central Metabolism: 7, 12
- Lipids: 7, 12
- Fatty Acid Degradation: 7, 10
- Vitamins and Cofactor Biosynthesis: 7, 6
- Nucleotides: 7, 7
- Glycine, serine and threonine metabolism: 7, 15
- Secondary transporters: 7, 10
- Energy Metabolism: 7, 15
- Fatty acid activation: 7, 6
- Iron uptake and metabolism: 7, 9
- Glyoxylate Metabolism: 6, 12
- Propanoate metabolism: 6, 4
- Heavy Metal Tolerance: 6, 3
- Terpenoid backbone biosynthesis: 6, 4
- NAD Metabolism: 6, 7
- Polyprenyl Metabolism: 6, 4
- Nucleotides and nucleic acids: 5, 5
- Redox Metabolism: 5, 9
- PEP-dependent transporter: 5, 15
- Membrane bioenergetics: 5, 17
- Glyoxylate and dicarboxylate metabolism: 5, 11
- Folate biosynthesis: 5, 5
- Glycolysis: 4, 3
- Aromatic Acid Breakdown: 4, 7
- Lysine biosynthesis: 4, 2
- Selenoamino acid metabolism: 4, 6
- TCA cycle: 4, 7
- Sulfur metabolism: 4, 5
- Galactose metabolism: 4, 3
- Fatty acid synthesis: 4, 7
- Xylan Metabolism: 4, 1
- penicillin breakdown: 3, 4
- Riboflavin metabolism: 3, 7
- Phosphonate and phosphinate metabolism: 3, 1
- Purine metabolism (De novo): 3, 4
- Glycerolipid metabolism: 3, 10
- Vitamin B12 and protoheme metabolism: 3, 2
- Nicotinate and nicotinamide metabolism: 3, 2
- Cell Envelope Biosynthesis, Cellulose Metabolism: 3, 5
- Lysine degradation: 3, 4
- One carbon pool by folate: 3, 5
- Oxidoreduction of electron transfer metabolites: 3, 5
- Alternate Carbon source: 3, 4
- Glutathione metabolism: 3, 4
- Respiratory chain: 3, 11
- Inorganic polyphosphates metabolism: 3, 2
- Channel-type facilitator: 3, 10
- Cell Wall/Membrane/Envelope Metabolism: 3, 3
- Pantothenate and CoA biosynthesis: 2, 2
- Ubiquinone and other terpenoid-quinone biosynthesis: 2, 2
- Thiamine metabolism: 2, 2
- Coenzymes and prosthetic groups: 2, 2
- Stickland Reaction: 2, 2
- beta-Alanine metabolism: 2, 2
- Alternate Carbon and Nitrogen source, Ectoine Metabolism: 2, 2
- ROS Detoxification: 2, 4
- Glycerolipid Synthesis: 2, 2
- Other Amino Acid Metabolism: 2, 2
- Sulfite metabolism: 2, 4
- Putative Transporters: 2, 2
- Glucan Metabolism: 2, 1
- Tyrosine metabolism: 2, 2
- Transport of unknown mechanism: 2, 1
- Mannitol Metabolism: 2, 1
- Nitrite metabolism: 2, 2
- Biomass and maintenance functions: 2, 2
- Tryptophan metabolism: 2, 5
- Gluconeogenesis: 2, 4
- Phenylalanine metabolism: 2, 1
- Aminosugar metabolism: 2, 4
- Alternate Carbon: 1, 1
- Alanine, aspartate and glutamate metabolism: 1, 2
- Aromatic Compounds Degradation, B Ketoadipate pathway: 1, 2
- Benzoate degradation: 1, 2
- Urea cycle and metabolism of amino groups: 1, 1
- Cofactor and Prosthetic Group Biosynthesis, Thiamine Metabolism: 1, 0
- PHB byosynthesis: 1, 1
- Aminosugars metabolism: 1, 1
- Amino acid metabolism: Valine, Leucine and Isoleucine biosynthesis: 1, 3
- Alternate Carbon, Butanediol Metabolism: 1, 2
- Vitamins & Cofactor Biosynthesis: 1, 0
- IMP Biosynthesis: 1, 2
- Ubiquinone Biosynthesis: 1, 1
- Cofactor and Prosthetic Group Biosynthesis, Pantothenate and CoA Biosynthesis: 1, 1
- Urea cycle/amino group metabolism: 1, 1
- ARG transport: 1, 1
- Other function: 1, 1
- Carbon metabolism: 1, 2
- UTP/CTP de novo Synthesis: 1, 1
- Alternate Carbon, Ascorbate and Aldarate Metabolism: 1, 1
- Pyrimidine catabolism: 1, 2
- Methionine Salvage: 1, 0
- Methane metabolism: 1, 11
- Photosynthesis: 1, 2
- Cholesterol metabolism: 1, 3
- Calvin cycle/Pentose phosphate pathway: 1, 1
- Hydrogen production: 1, 2
- Phenylacetyl-CoA pathway: 1, 1
- Teichoic acid biosynthesis: 1, 1
- Citrate cycle (TCA cycle): 1, 1
- Fatty acid elongation: 1, 8
- Laminarine Metabolism: 1, 1
- Cofactor and Prosthetic Group Biosynthesis, Terpenoid backbone biosynthesis: 1, 1
- Inositol phosphate metabolism: 1, 1
- 1 2 Propanediol Catabolism: 1, 3
- Inositol Metabolism: 1, 2
- Cofactor biosynthesis: Folate biosynthesis: 1, 1
- Other: 1, 0
- NO3 transport: 1, 2
- Porphyrin and chlorophyll metabolism: 1, 1
- Aromatic Compounds Degradation, Phenylacetyl CoA Catabolom: 1, 0
- Pyruvate metabolism/TCA Reactions: 1, 1
- Glyoxylate Biosynthesis: 1, 0
- Aromatic Compounds Degradation, Homogentisate pathway: 1, 0
- Phosphonate and phosphate metabolism: 1, 2
- CoA Biosynthesis: 1, 1
- Amino acid metabolism: Proline and Arginine metabolism: 1, 0
- Translation: 1, 2
- Vitamin B6 metabolism: 1, 2
- Raffinose Metabolism: 1, 0
- siderophore biosynthesis: 1, 1
- superoxide radicals degradation: 1, 1
- FUM transport: 1, 1
- Sulfur Cysteine and methionine metabolism: 1, 1
- UREA CYCLE: 1, 1

Biomass reaction Biomass reaction: 0.000223 10-Formyltetrahydrofolate + 0.513689 L-Alanine + 0.000223 S-Adenosyl-L-methionine + 0.295792 L-Arginine + 0.241055 L-Asparagine + 0.241055 L-Aspartate + 54.1248 ATP + 0.005205 Calcium + 0.005205 Chloride + 0.000576 Coenzyme A + 0.0001 Co2+ + 0.133508 CTP + 0.000709 Copper + 0.09158 L-Cysteine + 0.026166 DATP + 0.027017 DCTP + 0.027017 DGTP + 0.026166 DTTP + 0.000223 Flavin adenine dinucleotide oxidized + 0.006715 Fe2+ + 0.007808 Iron (Fe3+) + 0.26316 L-Glutamine + 0.26316 L-Glutamate + 0.612638 Glycine + 0.215096 GTP + 48.6015 H2O + 0.094738 L-Histidine + 0.290529 L-Isoleucine + 0.195193 Potassium + 0.450531 L-Leucine + 0.343161 L-Lysine + 0.153686 L-Methionine + 0.008675 Magnesium + 0.000223 5,10-Methylenetetrahydrofolate + 0.000691 Manganese + 0.0001 Menaquinol 8 + 0.001831 Nicotinamide adenine dinucleotide + 0.000447 Nicotinamide adenine dinucleotide phosphate + 0.185265 L-Phenylalanine + 0.221055 L-Proline + 0.000223 Pyridoxal 5'-phosphate + 0.000223 Riboflavin C17H20N4O6 + 0.215792 L-Serine + 0.004338 Sulfate + 0.000223 5,6,7,8-Tetrahydrofolate + 0.000223 Thiamine diphosphate + 0.253687 L-Threonine + 0.056843 L-Tryptophan + 0.137896 L-Tyrosine + 0.1 Undecaprenyl-diphospho-N-acetylmuramoyl-(N-acetylglucosamine)-L-ala-D-glu-meso-2,6-diaminopimeloyl-D-ala-D-ala + 0.144104 UTP + 0.423162 L-Valine + 0.000341 Zinc => 53.95 ADP + 53.95 H+ + 53.9457 Phosphate + 0.773903 Diphosphate